One subsystem of 1338.85 (emmamglass/Bacterial_Pathogens_GENRE_Database), a genome-scale metabolic model of Streptococcus intermedius: 11 reactions and 4 genes.
The model file names no subsystems; reactions are grouped by the subsystem or pathway that their identifiers have in BiGG, VMH, KEGG or MetaCyc, so a group may be only a fragment of its pathway.
The model names genes by KEGG entries, such as dwd:DSCW_59070. These are probably homologs, not this organism's own genes.

reaction | equation | compartment | EC | gene rule | PMID
rxn07573 | 3-Oxostearoyl-CoA + NADPH + H+ <=> 3-Hydroxystearoyl-CoA + NADP | cytosol | 1.1.1.- | dwd:DSCW_59070 or sie:SCIM_0276 or siu:SII_1204 | -
rxn11714 | (5Z,8Z,11Z,14Z,17Z)-Icosapentaenoyl-CoA + H2O => Eicosapentaenoic acid + CoA + H+ | cytosol | 3.1.2.2 | rst:ATY39_10555 | -
rxn11717 | 8,11,14-Icosatrienoyl-CoA + H2O => 8,11,14-Icosatrienoate + CoA + H+ | cytosol | 3.1.2.2 | rst:ATY39_10555 | -
Arachidoyl-Coa Hydrolase | Icosanoyl-CoA + H2O => Arachidic acid + CoA + H+ | cytosol | 3.1.2.2 | rst:ATY39_10555 | -
Oleoyl-CoA hydrolase | Oleoyl-CoA + H2O => Oleate + CoA + H+ | cytosol | 3.1.2.-, 3.1.2.2 | rst:ATY39_10555 | -
rxn11713 | alpha-Linolenoyl-CoA + H2O => Linolenate + CoA + H+ | cytosol | 3.1.2.2 | rst:ATY39_10555 | -
Stearoyl-CoA hydrolase | strcoa + H2O => ocdca + CoA + H+ | cytosol | 3.1.2.2 | rst:ATY39_10555 | -
rxn11715 | (4Z,7Z,10Z,13Z,16Z,19Z)-Docosahexaenoyl-CoA + H2O => Docosahexaenoic acid + CoA + H+ | cytosol | 3.1.2.2 | rst:ATY39_10555 | -
LINOLEOYL-RXN | Linoleoyl-CoA + H2O => Linoleate + CoA + H+ | cytosol | 3.1.2.-, 3.1.2.2 | rst:ATY39_10555 | -
rxn11716 | gamma-Linolenoyl-CoA + H2O => Gamolenic acid + CoA + H+ | cytosol | 3.1.2.2 | rst:ATY39_10555 | -
R08183 | Arachidonyl-CoA + H2O => Arachidonate + CoA + H+ | cytosol | 3.1.2.2 | rst:ATY39_10555 | -

Subsystem: Biosynthesis of unsaturated fatty acids